Genome-scale metabolic model for hepatocytes, iHepatocytes2322 (RyanYip-Kat/scCompass): Bile acid biosynthesis
Organism: an organism or community that the file does not name
173 reactions.

reaction | equation | compartment | EC | gene rule | PMID
HMR_1581 | cholesterol + H+ + NADPH + O2 -> 7alpha-hydroxycholesterol + H2O + NADP+ | endoplasmic reticulum | 1.14.13.17 | - | -
HMR_1584 | 7alpha-hydroxycholesterol + NAD+ -> 7alpha-hydroxycholest-4-en-3-one + H+ + NADH | endoplasmic reticulum | 1.1.1.181 | - | -
HMR_1589 | 7alpha-hydroxycholest-4-en-3-one + H+ + NADPH + O2 -> 7alpha,12alpha-dihydroxycholest-4-en-3-one + H2O + NADP+ | endoplasmic reticulum | 1.14.13.95 | - | -
HMR_1592 | 7alpha,12alpha-dihydroxycholest-4-en-3-one [endoplasmic reticulum] + 2 ATP [endoplasmic reticulum] + 2 H2O [endoplasmic reticulum] -> 7alpha,12alpha-dihydroxycholest-4-en-3-one [cytosol] + 2 ADP [endoplasmic reticulum] + 2 Pi [endoplasmic reticulum] | several | - | - | -
HMR_1593 | 7alpha,12alpha-dihydroxycholest-4-en-3-one [cytosol] <-> 7alpha,12alpha-dihydroxycholest-4-en-3-one [endoplasmic reticulum] | several | - | - | -
HMR_1595 | 7alpha,12alpha-dihydroxycholest-4-en-3-one + H+ + NADPH -> 7alpha,12alpha-dihydroxy-5beta-cholestan-3-one + NADP+ | cytosol | 1.3.1.3, 1.3.99.6 | - | -
HMR_1598 | 7alpha,12alpha-dihydroxy-5beta-cholestan-3-one + H+ + NADH -> 5beta-cholestan-3alpha,7alpha,12alpha-triol + NAD+ | cytosol | 1.1.1.50 | - | -
HMR_1604 | 5beta-cholestan-3alpha,7alpha,12alpha-triol + H+ + NADPH + O2 -> 5beta-cholestane-3alpha,7alpha,12alpha,26-tetrol + H2O + NADP+ | cytosol | 1.14.13.15 | - | -
HMR_1608 | 5beta-cholestane-3alpha,7alpha,12alpha,26-tetrol + NAD+ -> 3alpha,7alpha,12alpha-trihydroxy-5beta-cholestan-26-al + H+ + NADH | cytosol | 1.14.13.15 | - | -
HMR_1611 | 3alpha,7alpha,12alpha-trihydroxy-5beta-cholestan-26-al + H2O + NAD+ -> 3alpha,7alpha,12alpha-trihydroxy-5beta-cholestanate + H+ + NADH | cytosol | 1.14.13.15 | - | -
HMR_1619 | 3alpha,7alpha,12alpha-trihydroxy-5beta-cholestanate [cytosol] <-> 3alpha,7alpha,12alpha-trihydroxy-5beta-cholestanate [endoplasmic reticulum] | several | 6.2.1.7 | - | -
HMR_1624 | 3alpha,7alpha,12alpha-trihydroxy-5beta-cholestanate + ATP + CoA -> 25(R)THCA-CoA + AMP + PPi | endoplasmic reticulum | 6.2.1.7 | - | -
HMR_1631: 7Alpha-Hydroxycholest-4-En-3-One 12Alpha-Hydroxylase | 25(R)THCA-CoA [cytosol] <-> 25(R)THCA-CoA [endoplasmic reticulum] | several | 1.14.13.95 | - | -
HMR_1620: Cholate Coenzyme A Ligase | 3alpha,7alpha,12alpha-trihydroxy-5beta-cholestanate [cytosol] <-> 3alpha,7alpha,12alpha-trihydroxy-5beta-cholestanate [mitochondrion] | several | 6.2.1.7 | - | -
HMR_1622 | 3alpha,7alpha,12alpha-trihydroxy-5beta-cholestanate [cytosol] + ATP [cytosol] + H2O [cytosol] -> 3alpha,7alpha,12alpha-trihydroxy-5beta-cholestanate [compartment p] + ADP [cytosol] + Pi [cytosol] | several | - | - | -
HMR_1623: HMR 1623 | 3alpha,7alpha,12alpha-trihydroxy-5beta-cholestanate [cytosol] <-> 3alpha,7alpha,12alpha-trihydroxy-5beta-cholestanate [compartment p] | several | - | - | -
HMR_1625 | 3alpha,7alpha,12alpha-trihydroxy-5beta-cholestanate + ATP + CoA -> 25(R)THCA-CoA + AMP + PPi | compartment p | 6.2.1.7 | - | -
HMR_1629: 7Alpha-Hydroxycholest-4-En-3-One 12Alpha-Hydroxylase | 25(R)THCA-CoA [cytosol] <-> 25(R)THCA-CoA [compartment p] | several | 1.14.13.95 | - | -
HMR_1632 | 25(R)THCA-CoA -> 25(S)THCA-CoA | compartment p | 5.1.99.4 | - | -
HMR_1638 | 25(S)THCA-CoA + FADH2 + O2 -> 3alpha,7alpha,12alpha-trihydroxy-5beta-cholest-24-enoyl-CoA + FAD + 2 H2O | compartment p | 1.3.3.6, 1.17.99.- | - | -
HMR_1642 | 3alpha,7alpha,12alpha-trihydroxy-5beta-cholest-24-enoyl-CoA + H2O -> (24R,25R)3alpha,7alpha,12alpha,24-tetrahydroxy-5beta-cholestanoyl-CoA | compartment p | 4.2.1.107 | - | -
HMR_1646 | (24R,25R)3alpha,7alpha,12alpha,24-tetrahydroxy-5beta-cholestanoyl-CoA + NAD+ -> 3alpha,7alpha,12alpha-trihydroxy-5beta-24-oxocholestanoyl-CoA + H+ + NADH | compartment p | 1.1.1.35, 1.1.1.211 | - | -
HMR_1652 | 3alpha,7alpha,12alpha-trihydroxy-5beta-24-oxocholestanoyl-CoA + CoA -> choloyl-CoA + propanoyl-CoA | compartment p | 2.3.1.176, 2.3.1.16 | - | -
HMR_1656 | choloyl-CoA [cytosol] <-> choloyl-CoA [compartment p] | several | - | - | -
HMR_1663 | choloyl-CoA + H2O -> cholate + CoA | compartment p | 3.1.2.27 | - | -
HMR_1665: Cholate Coenzyme A Ligase | cholate [compartment p] -> cholate [cytosol] | several | 6.2.1.7 | - | -
HMR_1830 | cholate + H2O + NADP+ -> 3alpha,12alpha-dihydroxy-5beta-cholanate + H+ + NADPH + O2 | cytosol | 1.14.13.17 | - | -
HMR_1832 | 3alpha,12alpha-dihydroxy-5beta-cholanate + ATP + CoA <-> AMP + deoxycholoyl-CoA + PPi | cytosol | 6.2.1.7 | - | -
HMR_1835 | CoA + taurodeoxycholate <-> deoxycholoyl-CoA + taurine | cytosol | 2.3.1.65 | - | -
HMR_1836 | deoxycholoyl-CoA [cytosol] <-> deoxycholoyl-CoA [compartment p] | several | - | - | -
HMR_1837 | CoA + taurodeoxycholate <-> deoxycholoyl-CoA + taurine | compartment p | 2.3.1.65 | - | -
HMR_1667 | choloyl-CoA + taurine -> CoA + taurocholate | compartment p | 2.3.1.65 | - | -
HMR_1720 | chenodeoxycholoyl-CoA + taurine -> CoA + taurochenodeoxycholate | compartment p | 2.3.1.65 | - | -
HMR_1842 | AMP + PPi + taurolithocholate <-> ATP + lithocholate + taurine | compartment p | 6.2.1.-, 2.3.1.65 | - | -
HMR_1845 | AMP + glycolithocholate + PPi <-> ATP + glycine + lithocholate | compartment p | 6.2.1.-, 2.3.1.65 | - | -
HMR_1668 | choloyl-CoA + taurine -> CoA + taurocholate | cytosol | 2.3.1.65 | - | -
HMR_1723 | chenodeoxycholoyl-CoA + taurine -> CoA + taurochenodeoxycholate | cytosol | 2.3.1.65 | - | -
HMR_1841 | AMP + PPi + taurolithocholate <-> ATP + lithocholate + taurine | cytosol | 6.2.1.-, 2.3.1.65 | - | -
HMR_1838: Lithocholic acid 1beta-hydroxylase | H+ + lithocholate + NADPH + O2 -> H2O + hyodeoxycholate + NADP+ | cytosol | 1.14.13.97 | - | -
HMR_1839 | H+ + lithocholate + NADPH + O2 -> 3alpha,12alpha-dihydroxy-5beta-cholanate + H2O + NADP+ | cytosol | 1.14.13.95 | - | -
HMR_1834: Glycodeoxycholate Amidohydrolase | 3alpha,12alpha-dihydroxy-5beta-cholanate + glycine <-> glycodeoxycholate + H2O | cytosol | 3.5.1.24 | - | -
HMR_1844 | AMP + glycolithocholate + PPi <-> ATP + glycine + lithocholate | cytosol | 6.2.1.-, 2.3.1.65 | - | -
HMR_1670 | choloyl-CoA + glycine -> CoA + glycocholate | cytosol | 2.3.1.65 | - | -
HMR_1722 | chenodeoxycholoyl-CoA + glycine -> CoA + glycochenodeoxycholate | cytosol | 2.3.1.65 | - | -
HMR_3911 | H+ + NADH + taurine <-> H2O + hypotaurine + NAD+ | cytosol | 1.8.1.3 | - | -
HMR_4679 | cysteamine + O2 <-> hypotaurine | cytosol | 1.13.11.19 | - | -
HMR_8759 | 2 hypotaurine + O2 -> 2 taurine | cytosol | - | - | -
HMR_1639 | 25(S)THCA-CoA + O2 -> 3alpha,7alpha,12alpha-trihydroxy-5beta-cholest-24-enoyl-CoA + H2O2 | compartment p | 1.3.3.6, 1.17.99.- | - | -
HMR_1627: Cholate Coenzyme A Ligase | 3alpha,7alpha,12alpha-trihydroxy-5beta-cholestanate + ATP + CoA -> 25(R)THCA-CoA + AMP + PPi | cytosol | 6.2.1.7 | - | -
HMR_1630: 7Alpha-Hydroxycholest-4-En-3-One 12Alpha-Hydroxylase | 25(R)THCA-CoA [cytosol] <-> 25(R)THCA-CoA [mitochondrion] | several | 1.14.13.95 | - | -
HMR_1635: Alpha-Methylacyl Coenzyme A Racemase | 25(R)THCA-CoA -> 25(S)THCA-CoA | mitochondrion | 5.1.99.4 | - | -
HMR_1637: Acyl Coenzyme A Oxidase | 25(S)THCA-CoA + O2 -> 3alpha,7alpha,12alpha-trihydroxy-5beta-cholest-24-enoyl-CoA + H2O2 | mitochondrion | 1.3.3.6, 1.17.99.- | - | -
HMR_1803 | 3alpha,7alpha,12alpha-trihydroxy-5beta-cholestan-26-al + H+ + NADH <-> 5beta-cholestane-3alpha,7alpha,12alpha,27-tetraol + NAD+ | cytosol | 1.14.13.15 | - | -
HMR_1804 | 5beta-cholestane-3alpha,7alpha,12alpha,27-tetraol + H+ + NADPH + O2 -> 5beta-cholestane-3alpha,7alpha,12alpha,27,27-pentaol + H2O + NADP+ | cytosol | 1.14.13.- | - | -
HMR_1772 | 5beta-cholestane-3alpha,7alpha,12alpha,26-tetrol [cytosol] <-> 5beta-cholestane-3alpha,7alpha,12alpha,26-tetrol [mitochondrion] | several | - | - | -
HMR_1609 | 5beta-cholestane-3alpha,7alpha,12alpha,26-tetrol + NAD+ -> 3alpha,7alpha,12alpha-trihydroxy-5beta-cholestan-26-al + H+ + NADH | mitochondrion | 1.14.13.15 | - | -
HMR_1613 | 3alpha,7alpha,12alpha-trihydroxy-5beta-cholestan-26-al + H+ + NADH + O2 -> 3alpha,7alpha,12alpha-trihydroxy-5beta-cholestanate + H2O + NAD+ | mitochondrion | 1.14.13.15 | - | -
HMR_1614 | 3alpha,7alpha,12alpha-trihydroxy-5beta-cholestan-26-al + H+ + NADPH + O2 -> 3alpha,7alpha,12alpha-trihydroxy-5beta-cholestanate + H2O + NADP+ | mitochondrion | 1.14.13.15 | - | -
HMR_1610 | 5beta-cholestane-3alpha,7alpha,12alpha,26-tetrol + NADP+ -> 3alpha,7alpha,12alpha-trihydroxy-5beta-cholestan-26-al + H+ + NADPH | mitochondrion | 1.14.13.15 | - | -
HMR_1599 | 7alpha,12alpha-dihydroxy-5beta-cholestan-3-one + H+ + NADPH -> 5beta-cholestan-3alpha,7alpha,12alpha-triol + NADP+ | cytosol | 1.1.1.50, 1.1.1.213 | - | -
HMR_1590 | 7alpha-hydroxycholest-4-en-3-one + H+ + NADH + O2 -> 7alpha,12alpha-dihydroxycholest-4-en-3-one + H2O + NAD+ | endoplasmic reticulum | 1.14.13.95 | - | -
HMR_1585 | 7alpha-hydroxycholesterol + NADP+ -> 7alpha-hydroxycholest-4-en-3-one + H+ + NADPH | endoplasmic reticulum | 1.1.1.181 | - | -
HMR_1605 | 5beta-cholestan-3alpha,7alpha,12alpha-triol + H+ + NADPH + O2 -> 5beta-cholestane-3alpha,7alpha,12alpha,26-tetrol + H2O + NADP+ | mitochondrion | 1.14.13.15 | - | -
HMR_1653: Propanoyl Coenzyme A C-Acyltransferase | 3alpha,7alpha,12alpha-trihydroxy-5beta-24-oxocholestanoyl-CoA + CoA -> choloyl-CoA + propanoyl-CoA | mitochondrion | 2.3.1.176, 2.3.1.16 | - | -
HMR_1662 | choloyl-CoA + H2O -> cholate + CoA | mitochondrion | 3.1.2.27 | - | -
HMR_1666: Cholate Coenzyme A Ligase | cholate [mitochondrion] -> cholate [cytosol] | several | 6.2.1.7 | - | -
HMR_3799 | H2O + propanoyl-CoA -> CoA + propanoate | mitochondrion | 3.1.2.2 | - | -
HMR_1659 | ATP [cytosol] + choloyl-CoA [cytosol] + H2O [cytosol] -> ADP [cytosol] + choloyl-CoA [compartment p] + Pi [cytosol] | several | - | - | -
HMR_1660 | choloyl-CoA + H2O -> cholate + CoA | cytosol | 3.1.2.27 | - | -
HMR_1673 | 7alpha-hydroxycholest-4-en-3-one + H+ + NADPH -> 7alpha-hydroxy-5beta-cholestan-3-one + NADP+ | cytosol | 1.3.1.3, 1.3.99.6 | - | -
HMR_1676 | 7alpha-hydroxy-5beta-cholestan-3-one + H+ + NADPH -> 5beta-cholestane-3alpha,7alpha-diol + NADP+ | cytosol | 1.1.1.213, 1.1.1.50 | - | -
HMR_1679 | 5beta-cholestane-3alpha,7alpha-diol [cytosol] <-> 5beta-cholestane-3alpha,7alpha-diol [mitochondrion] | several | - | - | -
HMR_1682 | 5beta-cholestane-3alpha,7alpha-diol + H+ + NADPH + O2 -> 5beta-cholestane-3alpha,7alpha,26-triol + H2O + NADP+ | mitochondrion | 1.14.13.15 | - | -
HMR_1685: Cholestanetriol 26-Monooxygenase | 5beta-cholestane-3alpha,7alpha,26-triol + NADP+ -> 3alpha,7alpha-dihydroxy-5beta-cholestan-26-al + H+ + NADPH | mitochondrion | 1.14.13.15 | - | -
HMR_1693 | 3alpha,7alpha-dihydroxy-5beta-cholestan-26-al + H+ + NADPH + O2 -> 3alpha,7alpha-dihydroxy-5beta-cholestanate + H2O + NADP+ | mitochondrion | 1.14.13.15 | - | -
HMR_1694 | 3alpha,7alpha-dihydroxy-5beta-cholestanate [cytosol] <-> 3alpha,7alpha-dihydroxy-5beta-cholestanate [mitochondrion] | several | 2.3.1.176, 2.3.1.16 | - | -
HMR_1687 | 5beta-cholestane-3alpha,7alpha-diol + H+ + NADPH + O2 -> 5beta-cholestane-3alpha,7alpha,27-triol + H2O + NADP+ | mitochondrion | 1.14.13.15 | - | -
HMR_1689 | 5beta-cholestane-3alpha,7alpha,27-triol + NAD+ -> 3alpha,7alpha-dihydroxy-5beta-cholestan-27-al + H+ + NADH | mitochondrion | 1.14.13.15 | - | -
HMR_1691 | 3alpha,7alpha-dihydroxy-5beta-cholestan-27-al + H2O + NADP+ -> 3alpha,7alpha-dihydroxy-5beta-cholestanate + H+ + NADPH | mitochondrion | 1.14.13.15 | - | -
HMR_1681: Cholestanetriol 26-Monooxygenase | 5beta-cholestane-3alpha,7alpha-diol + H+ + NADPH + O2 -> 5beta-cholestane-3alpha,7alpha,26-triol + H2O + NADP+ | cytosol | 1.14.13.15 | - | -
HMR_1684 | 3alpha,7alpha-dihydroxy-5beta-cholestan-26-al + H+ + NADH <-> 5beta-cholestane-3alpha,7alpha,26-triol + NAD+ | cytosol | 1.1.1.1 | - | -
HMR_1774 | 5beta-cholestane-3alpha,7alpha,26-triol [cytosol] -> 5beta-cholestane-3alpha,7alpha,26-triol [mitochondrion] | several | - | - | -
HMR_1678 | 7alpha-hydroxy-5beta-cholestan-3-one + H+ + NADH -> 5beta-cholestane-3alpha,7alpha-diol + NAD+ | cytosol | 1.1.1.50 | - | -
HMR_1692 | 3alpha,7alpha-dihydroxy-5beta-cholestan-26-al + H2O + NAD+ <-> 3alpha,7alpha-dihydroxy-5beta-cholestanate + H+ + NADH | cytosol | 1.2.1.3 | - | -
HMR_1695 | 3alpha,7alpha-dihydroxy-5beta-cholestanate [cytosol] <-> 3alpha,7alpha-dihydroxy-5beta-cholestanate [endoplasmic reticulum] | several | - | - | -
HMR_1699 | 3alpha,7alpha-dihydroxy-5beta-cholestanate + ATP + CoA -> 25(R)DHCA-CoA + AMP + PPi | endoplasmic reticulum | 6.2.1.28, 6.2.1.7 | - | -
HMR_1702 | 25(R)DHCA-CoA [endoplasmic reticulum] + 2 ATP [endoplasmic reticulum] + 2 H2O [endoplasmic reticulum] -> 25(R)DHCA-CoA [compartment p] + 2 ADP [endoplasmic reticulum] + 2 Pi [endoplasmic reticulum] | several | - | - | -
HMR_1701: HMR 1701 | 25(R)DHCA-CoA [cytosol] <-> 25(R)DHCA-CoA [compartment p] | several | - | - | -
HMR_1703 | 25(R)DHCA-CoA <-> 25(S)DHCA-CoA | compartment p | 5.1.99.4 | - | -
HMR_1704 | 25(S)DHCA-CoA + O2 -> 3alpha,7alpha-dihydroxy-5beta-cholest-24-enoyl-CoA + H2O2 | compartment p | 1.17.99.3 | - | -
HMR_1706: 3Alpha, 7Alpha, 12Alpha-Trihydroxy-5Beta-Cholest-24-Enoyl Coenzyme A Hydratase | 3alpha,7alpha-dihydroxy-5beta-cholest-24-enoyl-CoA + H2O -> (24R,25R)3alpha,7alpha,24-trihydroxy-5beta-cholestanoyl-CoA | compartment p | 4.2.1.107 | - | -
HMR_1708 | (24R,25R)3alpha,7alpha,24-trihydroxy-5beta-cholestanoyl-CoA + NAD+ -> 3alpha,7alpha-dihydroxy-24-oxo-5beta-cholestanoyl coa + H+ + NADH | compartment p | 4.2.1.107 | - | -
HMR_1710 | 3alpha,7alpha-dihydroxy-24-oxo-5beta-cholestanoyl coa + CoA -> chenodeoxycholoyl-CoA + propanoyl-CoA | compartment p | 2.3.1.176, 2.3.1.154 | - | -
HMR_1716 | chenodeoxycholoyl-CoA + H2O -> chenodiol + CoA | compartment p | 3.1.2.2 | - | -
HMR_1717 | chenodeoxycholoyl-CoA [cytosol] <-> chenodeoxycholoyl-CoA [compartment p] | several | - | - | -
HMR_1696 | 3alpha,7alpha-dihydroxy-5beta-cholestanate [cytosol] + ATP [cytosol] + H2O [cytosol] <-> 3alpha,7alpha-dihydroxy-5beta-cholestanate [compartment p] + ADP [cytosol] + Pi [cytosol] | several | - | - | -
HMR_1700 | 3alpha,7alpha-dihydroxy-5beta-cholestanate + ATP + CoA -> 25(R)DHCA-CoA + AMP + PPi | compartment p | 6.2.1.28, 6.2.1.7 | - | -
HMR_1697 | 3alpha,7alpha-dihydroxy-5beta-cholestanate + ATP + CoA -> 25(R)DHCA-CoA + AMP + PPi | cytosol | 6.2.1.28, 6.2.1.7 | - | -
HMR_1718 | chenodeoxycholoyl-CoA + H2O -> chenodiol + CoA | cytosol | 3.1.2.2 | - | -
HMR_1726 | AMP + chenodeoxycholoyl-CoA + PPi <-> ATP + chenodiol + CoA | cytosol | 6.2.1.7 | - | -
HMR_1729 | chenodiol + H+ + PAPS -> PAP + sulfochenodeoxycholate | cytosol | 2.8.2.14 | - | -
HMR_1843 | PAPS + taurolithocholate <-> PAP + sulfotaurolithocholate | cytosol | 2.8.2.14 | - | -
HMR_1730 | H2O + sulfochenodeoxycholate -> chenodiol + H+ + sulfate | cytosol | 3.1.6.2 | - | -
HMR_1725 | chenodeoxycholoyl-CoA [cytosol] <-> chenodeoxycholoyl-CoA [endoplasmic reticulum] | several | - | - | -
HMR_1727 | AMP + chenodeoxycholoyl-CoA + PPi <-> ATP + chenodiol + CoA | endoplasmic reticulum | 6.2.1.7 | - | -
HMR_1735: Cholesterol 24-Hydroxylase | cholesterol + H+ + NADPH + O2 -> 24-hydroxycholesterol + H2O + NADP+ | cytosol | 1.14.13.98 | - | -
HMR_1737: 24-Hydroxycholesterol 7Alpha-Hydroxylase | 24-hydroxycholesterol + H+ + NADPH + O2 -> cholest-5-ene-3beta,7alpha,24(S)-triol + H2O + NADP+ | cytosol | 1.14.13.99 | - | -
HMR_1738: Cholest-5-Ene-3Beta, 7Alpha-Diol 3Beta-Dehydrogenase | cholest-5-ene-3beta,7alpha,24(S)-triol + NAD+ -> 4-cholesten-7alpha,24(S)-diol-3-one + H+ + NADH | cytosol | 1.1.1.181 | - | -
HMR_1739: 7Alpha-Hydroxycholest-4-En-3-One 12Alpha-Hydroxylase | 4-cholesten-7alpha,24(S)-diol-3-one + H+ + NADPH + O2 -> 4-cholesten-7alpha,12alpha,24(S)-triol-3-one + H2O + NADP+ | cytosol | 1.14.13.95 | - | -
HMR_1740: Delta4-3-Oxosteroid 5Beta-Reductase | 4-cholesten-7alpha,12alpha,24(S)-triol-3-one + H+ + NADPH -> 5beta-cholestan-7alpha,12alpha,24(S)-triol-3-one + NADP+ | cytosol | 1.3.1.3 | - | -
HMR_1742: 3Alpha-Hydroxysteroid 3-Dehydrogenase (Si-Specific) | 5beta-cholestan-7alpha,12alpha,24(S)-triol-3-one + H+ + NADPH -> 5beta-cholestan-3alpha,7alpha,12alpha,24(S)-tetrol + NADP+ | cytosol | 1.1.1.50 | - | -
HMR_1744: HMR 1744 | 5beta-cholestan-3alpha,7alpha,12alpha,24(S)-tetrol [cytosol] -> 5beta-cholestan-3alpha,7alpha,12alpha,24(S)-tetrol [mitochondrion] | several | - | - | -
HMR_1746: Cholestanetriol 26-Monooxygenase | 5beta-cholestan-3alpha,7alpha,12alpha,24(S)-tetrol + H+ + NADPH + O2 -> 5beta-cholestan-3alpha,7alpha,12alpha,24(S),27-pentol + H2O + NADP+ | mitochondrion | 1.14.13.15 | - | -
HMR_1748: Cholestanetriol 26-Monooxygenase | 5beta-cholestan-3alpha,7alpha,12alpha,24(S),27-pentol + NADPH + O2 -> 3alpha,7alpha,12alpha,24(S)-tetrahydroxy-5beta-cholestan-27-al + H+ + H2O + NADP+ | mitochondrion | 1.14.13.15 | - | -
HMR_1750: Cholestanetriol 26-Monooxygenase | 3alpha,7alpha,12alpha,24(S)-tetrahydroxy-5beta-cholestan-27-al + 3 H+ + NADPH + O2 -> H2O + NADP+ + tetraHCA | mitochondrion | 1.14.13.15 | - | -
HMR_1752: HMR 1752 | tetraHCA [mitochondrion] -> tetraHCA [cytosol] | several | - | - | -
HMR_1754: Cholate Coenzyme A Ligase | ATP + CoA + tetraHCA -> 25(R)TetraHCA-CoA + AMP + H2O + PPi | cytosol | 6.2.1.7 | - | -
HMR_1758: HMR 1758 | 25(R)TetraHCA-CoA [cytosol] -> 25(R)TetraHCA-CoA [compartment p] | several | - | - | -
HMR_1760: Alpha-Methylacyl Coenzyme A Racemase | 25(R)TetraHCA-CoA -> (24R,25R)3alpha,7alpha,12alpha,24-tetrahydroxy-5beta-cholestanoyl-CoA | compartment p | 5.1.99.4 | - | -
HMR_1741: Delta4-3-Oxosteroid 5Beta-Reductase | 4-cholesten-7alpha,24(S)-diol-3-one + H+ + NADPH -> 5beta-cholestan-7alpha,24(S)-diol-3-one + NADP+ | cytosol | 1.3.1.3 | - | -
HMR_1743: 3Alpha-Hydroxysteroid 3-Dehydrogenase (Si-Specific) | 5beta-cholestan-7alpha,24(S)-diol-3-one + H+ + NADPH -> 5beta-cholestan-3alpha,7alpha,24(S)-triol + NADP+ | cytosol | 1.1.1.50 | - | -
HMR_1745: HMR 1745 | 5beta-cholestan-3alpha,7alpha,24(S)-triol [cytosol] -> 5beta-cholestan-3alpha,7alpha,24(S)-triol [mitochondrion] | several | - | - | -
HMR_1747: Cholestanetriol 26-Monooxygenase | 5beta-cholestan-3alpha,7alpha,24(S)-triol + H+ + NADPH + O2 -> 5beta-cholestan-3alpha,7alpha,24(S),27-tetrol + H2O + NADP+ | mitochondrion | 1.14.13.15 | - | -
HMR_1749: Cholestanetriol 26-Monooxygenase | 5beta-cholestan-3alpha,7alpha,24(S),27-tetrol + NADPH + O2 -> 3alpha,7alpha,24(S)-trihydroxy-5beta-cholestan-27-al + H+ + H2O + NADP+ | mitochondrion | 1.14.13.15 | - | -
HMR_1751: Cholestanetriol 26-Monooxygenase | 3alpha,7alpha,24(S)-trihydroxy-5beta-cholestan-27-al + H+ + NADPH + O2 -> 3,7,24THCA + H2O + NADP+ | mitochondrion | 1.14.13.15 | - | -
HMR_1753: HMR 1753 | 3,7,24THCA [mitochondrion] -> 3,7,24THCA [cytosol] | several | - | - | -
HMR_1756: Cholate Coenzyme A Ligase | 3,7,24THCA + ATP + CoA + 2 H+ -> 3,7,24THCA-CoA + AMP + H2O + PPi | cytosol | 6.2.1.7 | - | -
HMR_1759: HMR 1759 | 3,7,24THCA-CoA [cytosol] -> 3,7,24THCA-CoA [compartment p] | several | - | - | -
HMR_1761: Alpha-Methylacyl Coenzyme A Racemase | 3,7,24THCA-CoA -> (24R,25R)3alpha,7alpha,24-trihydroxy-5beta-cholestanoyl-CoA | compartment p | 5.1.99.4 | - | -
HMR_1762: Cholestanetriol 26-Monooxygenase | cholesterol + H+ + NADPH + O2 -> 27-hydroxycholesterol + H2O + NADP+ | mitochondrion | 1.14.13.15 | - | -
HMR_1764: HMR 1764 | 27-hydroxycholesterol [cytosol] <-> 27-hydroxycholesterol [mitochondrion] | several | - | - | -
HMR_1765: 25/26-Hydroxycholesterol 7Alpha-Hydroxylase | 27-hydroxycholesterol + H+ + NADPH + O2 -> cholest-5-ene-3beta,7alpha,27-triol + H2O + NADP+ | cytosol | 1.14.13.100 | - | -
HMR_1766: Cholest-5-Ene-3Beta, 7Alpha-Diol 3Beta-Dehydrogenase | cholest-5-ene-3beta,7alpha,27-triol + NAD+ -> 4-cholesten-7alpha,27-diol-3-one + H+ + NADH | cytosol | 1.1.1.181 | - | -
HMR_1767: 7Alpha-Hydroxycholest-4-En-3-One 12Alpha-Hydroxylase | 4-cholesten-7alpha,27-diol-3-one + H+ + NADPH + O2 -> 4-cholesten-7alpha,12alpha,27-triol-3-one + H2O + NADP+ | cytosol | 1.14.13.95 | - | -
HMR_1768: Delta4-3-Oxosteroid 5Beta-Reductase | 4-cholesten-7alpha,12alpha,27-triol-3-one + H+ + NADPH -> 5beta-cholestan-7alpha,12alpha,27-triol-3-one + NADP+ | cytosol | 1.3.1.3 | - | -
HMR_1770: 3Alpha-Hydroxysteroid 3-Dehydrogenase (Si-Specific) | 5beta-cholestan-7alpha,12alpha,27-triol-3-one + H+ + NADPH -> 5beta-cholestane-3alpha,7alpha,12alpha,26-tetrol + NADP+ | cytosol | 1.1.1.50 | - | -
HMR_1769: Delta4-3-Oxosteroid 5Beta-Reductase | 4-cholesten-7alpha,27-diol-3-one + H+ + NADPH -> 5beta-cholestan-7alpha,27-diol-3-one + NADP+ | cytosol | 1.3.1.3 | - | -
HMR_1771: 3Alpha-Hydroxysteroid 3-Dehydrogenase (Si-Specific) | 5beta-cholestan-7alpha,27-diol-3-one + H+ + NADPH -> 5beta-cholestane-3alpha,7alpha,26-triol + NADP+ | cytosol | 1.1.1.50 | - | -
HMR_1776 | cholesterol + H+ + NADPH + O2 -> 25-hydroxycholesterol + H2O + NADP+ | endoplasmic reticulum | 1.14.99.38 | - | -
HMR_1777 | 25-hydroxycholesterol + H+ + NADPH + O2 -> cholest-5-ene-3beta,7alpha,25-triol + H2O + NADP+ | endoplasmic reticulum | 1.14.13.100 | - | -
HMR_1778 | 7alpha,25-dihydroxy-4-cholesten-3-one + H+ + NADH <-> cholest-5-ene-3beta,7alpha,25-triol + NAD+ | endoplasmic reticulum | - | - | -
HMR_1781: Cholesterol 25-Hydroxylase | cholesterol + H+ + NADPH + O2 -> 20-hydroxycholesterol + H2O + NADP+ | endoplasmic reticulum | 1.14.99.38 | - | -
HMR_1783: 3Beta-Hydroxy-Delta5-Steroid Dehydrogenase | 20-hydroxycholesterol + NAD+ -> 7alpha-hydroxycholest-4-en-3-one + H+ + NADH | endoplasmic reticulum | 1.1.1.145, 5.3.3.1 | - | -
HMR_1784 | cholesterol + H+ + NADPH + O2 -> 26-hydroxycholesterol + H2O + NADP+ | mitochondrion | 1.14.99.38 | - | -
HMR_1790 | 26-hydroxycholesterol + NADP+ <-> 3beta-hydroxy-5-cholestenal + H+ + NADPH | mitochondrion | 1.14.13.15 | - | -
HMR_1792 | 3beta-hydroxy-5-cholestenal + H2O + NADP+ <-> 3beta-hydroxy-5-cholestene-27-oate + H+ + NADPH | mitochondrion | 1.14.13.15 | - | -
HMR_1794 | 3beta-hydroxy-5-cholestene-27-oate + H+ + NADPH + O2 -> 3beta,7alpha-dihydroxy-5-cholestenoate + H2O + NADP+ | mitochondrion | 1.14.13.15 | - | -
HMR_1796 | 3beta,7alpha-dihydroxy-5-cholestenoate + NADP+ -> 7alpha-hydroxy-3-oxo-4-cholestenoic acid + H+ + NADPH | mitochondrion | 1.14.13.15 | - | -
HMR_1798 | 26-hydroxycholesterol + H+ + NADPH + O2 -> cholest-5-ene-3beta,7alpha,27-triol + H2O + NADP+ | mitochondrion | 1.14.13.- | - | -
HMR_1800 | cholest-5-ene-3beta,7alpha,27-triol + NADPH + O2 -> 3beta,7alpha-dihydroxy-5-cholestenoate + H+ + H2O + NADP+ | mitochondrion | 1.14.13.15 | - | -
HMR_1785: Cholesterol 25-Hydroxylase | cholesterol + H+ + NADPH + O2 -> 26-hydroxycholesterol + H2O + NADP+ | endoplasmic reticulum | 1.14.99.38 | - | -
HMR_1787 | 26-hydroxycholesterol + NAD+ -> 7alpha-hydroxycholest-4-en-3-one + H+ + NADH | endoplasmic reticulum | - | - | -
HMR_1786: Cholesterol 25-Hydroxylase | cholesterol + H+ + NADPH + O2 -> 26-hydroxycholesterol + H2O + NADP+ | cytosol | 1.14.99.38 | - | -
HMR_1797 | 26-hydroxycholesterol + H+ + NADPH + O2 -> cholest-5-ene-3beta,7alpha,27-triol + H2O + NADP+ | cytosol | 1.14.13.- | - | -
HMR_1802 | 5beta-cholestan-3alpha,7alpha,12alpha-triol + H+ + NADPH + O2 <-> 5beta-cholestane-3alpha,7alpha,12alpha,27-tetraol + H2O + NADP+ | mitochondrion | 1.14.13.- | - | -
HMR_1805 | 5beta-cholestane-3alpha,7alpha,12alpha,27-tetraol + H+ + NADPH + O2 -> 5beta-cholestane-3alpha,7alpha,12alpha,27,27-pentaol + H2O + NADP+ | mitochondrion | 1.14.13.- | - | -
HMR_1807: Cholestanetriol 26-Monooxygenase | 3alpha,7alpha,12alpha-trihydroxy-5beta-cholestan-27-al + H2O <-> 5beta-cholestane-3alpha,7alpha,12alpha,27,27-pentaol | mitochondrion | 1.14.13.15 | - | -
HMR_1806 | 3alpha,7alpha,12alpha-trihydroxy-5beta-cholestan-27-al + H+ + NADH <-> 5beta-cholestane-3alpha,7alpha,12alpha,27-tetraol + NAD+ | mitochondrion | 1.14.13.15 | - | -
HMR_1810 | 5beta-cholestan-3alpha,7alpha,12alpha-triol + H+ + NADPH + O2 -> 5beta-cholestane-3alpha,7alpha,12alpha,25-tetrol + H2O + NADP+ | endoplasmic reticulum | 1.14.13.67 | - | -
HMR_1811 | 5beta-cholestane-3alpha,7alpha,12alpha,25-tetrol + H+ + NADPH + O2 -> 5beta-cholestane-3alpha,7alpha,12alpha,24s,25-pentol + H2O + NADP+ | endoplasmic reticulum | 1.14.13.15 | - | -
HMR_1813 | 3alpha,7alpha,12alpha,25-tetrahydroxy-5beta-cholestane-24-one + H+ + NADPH <-> 5beta-cholestane-3alpha,7alpha,12alpha,24s,25-pentol + NADP+ | endoplasmic reticulum | 1.1.1.- | - | -
HMR_1815 | 5beta-cholestane-3alpha,7alpha,12alpha,25-tetrol + H+ + NADPH + O2 -> 5beta-cholestane-3alpha,7alpha,12alpha,23,25-pentol + H2O + NADP+ | endoplasmic reticulum | 1.14.13.67 | - | -
HMR_1817 | 5beta-cholestane-3alpha,7alpha,12alpha,25-tetrol + H+ + NADPH + O2 -> 5beta-cholestane-3alpha,7alpha,12alpha,24r,25-pentol + H2O + NADP+ | endoplasmic reticulum | 1.14.13.67 | - | -
HMR_1819 | 5beta-cholestane-3alpha,7alpha,12alpha,25-tetrol + H+ + NADPH + O2 -> 5beta-cholestane-3alpha,7alpha,12alpha,25,27-pentol + H2O + NADP+ | endoplasmic reticulum | 1.14.13.67 | - | -
HMR_1831 | cholate + H2O + NADP+ -> 3alpha,12alpha-dihydroxy-5beta-cholanate + H+ + NADPH + O2 | endoplasmic reticulum | 1.14.13.17 | - | -
HMR_1833 | 3alpha,12alpha-dihydroxy-5beta-cholanate + ATP + CoA <-> AMP + deoxycholoyl-CoA + PPi | endoplasmic reticulum | 6.2.1.7 | - | -
HMR_1840 | H+ + lithocholate + NADPH + O2 -> 3alpha,12alpha-dihydroxy-5beta-cholanate + H2O + NADP+ | endoplasmic reticulum | 1.14.13.95 | - | -
HMR_1846 | glycolithocholate + PAPS -> H+ + PAP + sulfoglycolithocholate | cytosol | 2.8.2.14 | - | -
HMR_3908 | cysteine + O2 -> 3-sulfinoalanine | cytosol | 1.13.11.20 | - | -
HMR_3910 | 3-sulfinoalanine -> CO2 + hypotaurine | cytosol | 4.1.1.15, 4.1.1.29 | - | -
HMR_8063 | 2 3-sulfinoalanine + O2 -> 2 L-cysteate | cytosol | - | - | -
HMR_8065 | L-cysteate -> CO2 + taurine | cytosol | 4.1.1.15, 4.1.1.29 | - | -
HMR_8064 | 2 3-sulfinoalanine + O2 -> 2 L-cysteate | mitochondrion | - | - | -